One subsystem of Leptolyngbya_sp.O-77 (paromita98/RECONSTRUCTION-OF-GENOME-SCALE-METABOLIC-MODEL), a genome-scale metabolic model of an organism or community that the file does not name: 8 reactions and 3 genes.

- NAD + CoA + 3-Oxopropanoate → CO2 + NADH + Acetyl-CoA in the cytosol. 3-Oxopropanoate:NAD+ oxidoreductase (decarboxylating, CoA-acetylating) (EC 1.2.1.18), encoded by NZ_AP017367_1_2937659_2939098 or NZ_AP017367_1_3377048_3378463. KEGG R00705; MetaNetX MNXR101665.
- NADP + CoA + 3-Oxopropanoate → CO2 + NADPH + Acetyl-CoA in the cytosol. 3-Oxopropanoate:NADP+ oxidoreductase (decarboxylating, CoA-acetylating) (EC 1.2.1.18), encoded by NZ_AP017367_1_2937659_2939098 or NZ_AP017367_1_3377048_3378463. KEGG R00706; MetaNetX MNXR106650.
- NADP + CoA + 3-Oxopropanoate ⇌ H+ + NADPH + Malonyl-CoA in the cytosol. 3-oxopropanoate:NADP+ oxidoreductase (CoA-malonylating) (EC 1.2.1.18), encoded by NZ_AP017367_1_2937659_2939098 or NZ_AP017367_1_3377048_3378463. KEGG R00740; MetaNetX MNXR106663.
- H2O + 3-Hydroxypropanoyl-CoA → 2 H+ + CoA + Hydracrylic acid in the cytosol. rxn02260 (EC 3.1.2.4), encoded by NZ_AP017367_1_887341_886550. KEGG R03157; MetaNetX MNXR107991.
- H2O + 3-Hydroxypropanoyl-CoA → 2 H+ + CoA + Hydracrylic acid in the cytosol. rxn02261 (EC 3.1.2.4), encoded by NZ_AP017367_1_887341_886550. KEGG R03158; MetaNetX MNXR94900.
- H2O + 3-Hydroxyisobutyryl-CoA → 2 H+ + CoA + 3-Hydroxyisobutyrate in the cytosol. 3-Hydroxy-2-methylpropanoyl-CoA hydrolase (EC 3.1.2.4), encoded by NZ_AP017367_1_887341_886550. KEGG R03352; MetaNetX MNXR108112.
- H2O + (S)-3-Hydroxyisobutyryl-CoA → H+ + CoA + 3-Hydroxyisobutyrate in the cytosol. (S)-3-Hydroxyisobutyryl-CoA hydrolase (EC 3.1.2.4), encoded by NZ_AP017367_1_887341_886550.
- H2O + 3-Hydroxyisobutyryl-CoA → 2 H+ + CoA + (2R)-3-hydroxy-2-methylpropanoate in the cytosol. 3-Hydroxy-2-methylpropanoyl-CoA hydrolase (EC 3.1.2.4), encoded by NZ_AP017367_1_887341_886550.

Subsystem: acrylate degradation